Riboflavin metabolism in Rhodovulum sulfidophilum
Subsystem of KBase model GCF_001548075.1, a genome-scale metabolic model of Rhodovulum sulfidophilum. It holds 9 reactions and 6 genes.
The model file names no subsystems; reactions are grouped by the subsystem or pathway that their identifiers have in BiGG, VMH, KEGG or MetaCyc, so a group may be only a fragment of its pathway.

- D-Ribulose5-phosphate => Formate + H+ + 3-4-dihydroxy-2-butanone4-phosphate in the cytosol. D-ribulose 5-phosphate formate-lyase (L-3,4-dihydroxybutan-2-one 4-phosphate-forming) (EC 4.1.99.12), encoded by NHU_RS05070 and NHU_RS20215.
- 4--1-D-Ribitylamino-5-aminouracil + 3-4-dihydroxy-2-butanone4-phosphate <=> 2 H2O + Phosphate + H+ + 6-7-Dimethyl-8--1-D-ribityllumazine in the cytosol. 5-amino-6-(D-ribitylamino)uracil butanedionetransferase (EC 2.5.1.78), encoded by NHU_RS05075.
- H+ + 2 6-7-Dimethyl-8--1-D-ribityllumazine => Riboflavin + 4--1-D-Ribitylamino-5-aminouracil in the cytosol. 6,7-Dimethyl-8-(1-D-ribityl)lumazine:6,7-dimethyl-8-(1-D-ribityl)lumazine 2,3-butanediyltransferase (EC 2.5.1.9), encoded by NHU_RS05065.
- ATP + Riboflavin <=> ADP + FMN + H+ in the cytosol. ATP:riboflavin 5'-phosphotransferase (EC 2.7.1.26), encoded by NHU_RS01465.
- ATP + FMN => PPi + FAD in the cytosol. ATP:FMN adenylyltransferase (EC 2.7.7.2), encoded by NHU_RS01465.
- 3 H2O + GTP => PPi + Formate + 3 H+ + 2,5-Diamino-6-(5'-phosphoribosylamino)-4-pyrimidineone in the cytosol. GTP 7,8-8,9-dihydrolase (diphosphate-forming) (EC 3.5.4.25), encoded by NHU_RS05070 and NHU_RS20215.
- H2O + H+ + 2,5-Diamino-6-(5'-phosphoribosylamino)-4-pyrimidineone => NH3 + 5-Amino-6--5-phosphoribosylaminouracil in the cytosol. 2,5-Diamino-6-hydroxy-4-(5-phosphoribosylamino)-pyrimidine 2-aminohydrolase (EC 3.5.4.26), encoded by NHU_RS05055.
- NADP + 5-Amino-6--5-phosphoribitylaminouracil <=> NADPH + H+ + 5-Amino-6--5-phosphoribosylaminouracil in the cytosol. 5-amino-6-(5-phosphoribitylamino)uracil:NADP+ 1'-oxidoreductase (EC 1.1.1.193), encoded by NHU_RS05055.
- H2O + 5-Amino-6--5-phosphoribitylaminouracil => Phosphate + 4--1-D-Ribitylamino-5-aminouracil in the cytosol. pyrimidine phosphatase (EC 3.1.3.-, 3.1.3.104), no gene assigned.

Genes: NHU_RS05070, NHU_RS20215, NHU_RS01465, NHU_RS05075, NHU_RS05065, NHU_RS05055